# Cardiolipin Biosynthesis CL(14:0/18:4(6Z,9Z,12Z,15Z)/22:5(4Z,7Z,10Z,13Z,16Z)/22:5(4Z,7Z,10Z,13Z,16Z)) (SMP0201448, PW203141)

Organism: Homo sapiens
Category: Metabolite Pathway / Metabolic

## Description
Cardiolipin (CL) is an important component of the inner mitochondrial membrane where it constitutes about 20% of the total lipid composition. It is essential for the optimal function of numerous enzymes that are involved in mitochondrial energy metabolism (Wikipedia). Cardiolipin biosynthesis occurs mainly in the mitochondria, but there also exists an alternative synthesis route for CDP-diacylglycerol that takes place in the endoplasmic reticulum. This second route may supplement this pathway. All membrane-localized enzymes are coloured dark green in the image. First, dihydroxyacetone phosphate (or glycerone phosphate) from glycolysis is used by the cytosolic enzyme glycerol-3-phosphate dehydrogenase [NAD(+)] to synthesize sn-glycerol 3-phosphate. Second, the mitochondrial outer membrane enzyme glycerol-3-phosphate acyltransferase esterifies an acyl-group to the sn-1 position of sn-glycerol 3-phosphate to form 1-acyl-sn-glycerol 3-phosphate (lysophosphatidic acid or LPA). Third, the enzyme 1-acyl-sn-glycerol-3-phosphate acyltransferase converts LPA into phosphatidic acid (PA or 1,2-diacyl-sn-glycerol 3-phosphate) by esterifying an acyl-group to the sn-2 position of the glycerol backbone. PA is then transferred to the inner mitochondrial membrane to continue cardiolipin synthesis. Fourth, magnesium-dependent phosphatidate cytidylyltransferase catalyzes the conversion of PA into CDP-diacylglycerol. Fifth, CDP-diacylglycerol--glycerol-3-phosphate 3-phosphatidyltransferase synthesizes phosphatidylglycerophosphate (PGP). Sixth, phosphatidylglycerophosphatase and protein-tyrosine phosphatase dephosphorylates PGP to form phosphatidylglycerol (PG). Last, cardiolipin synthase catalyzes the synthesis of cardiolipin by transferring a phosphatidyl group from a second CDP-diacylglycerol to PG. It requires a divalent metal cation cofactor.

## Proteins
Glycerol-3-phosphate dehydrogenase [NAD(+)], cytoplasmic (GPD1, P21695); 1-Acyl-sn-glycerol-3-phosphate acyltransferase epsilon (AGPAT5, Q9NUQ2); Phosphatidate cytidylyltransferase 2 (CDS2, O95674); CDP-diacylglycerol--glycerol-3-phosphate 3-phosphatidyltransferase, mitochondrial (PGS1, Q32NB8); Phosphatidylglycerophosphatase and protein-tyrosine phosphatase 1 (PTPMT1, Q8WUK0); Cardiolipin synthase (CRLS1, Q9UJA2); Glycerol-3-phosphate acyltransferase

## Genes in the diagram
GPAM

## Metabolites
CDP-DG(22:5(4Z,7Z,10Z,13Z,16Z)/22:5(4Z,7Z,10Z,13Z,16Z)); Coenzyme A; Cytidine monophosphate; Cytidine triphosphate; Dihydroxyacetone phosphate; Glycerol 3-phosphate; Hydrogen Ion; LysoPA(14:0/0:0); NAD; NADH; PA(14:0/18:4(6Z,9Z,12Z,15Z)); PG(16:0/16:0); Phosphate; Pyrophosphate; Stearidonoyl-CoA; Tetradecanoyl-CoA ; Water

## Reactions among these elements
1. Dihydroxyacetone phosphate + NADH => Glycerol 3-phosphate + NAD; catalysed by Glycerol-3-phosphate dehydrogenase [NAD(+)], cytoplasmic (GPD1)
2. Tetradecanoyl-CoA  + Glycerol 3-phosphate => Coenzyme A + LysoPA(14:0/0:0); catalysed by Glycerol-3-phosphate acyltransferase (GPAM), glycerol-3-phosphate acyltransferase
3. LysoPA(14:0/0:0) + Stearidonoyl-CoA => Coenzyme A + PA(14:0/18:4(6Z,9Z,12Z,15Z)); catalysed by 1-Acyl-sn-glycerol-3-phosphate acyltransferase epsilon

## References
PMID 16678169, PMID 21173190, PMID 22409430, PMID 16460752, PMID 24549054, PMID 7772607, PMID 14702039, PMID 17974005